Pathway: Riboflavin metabolism - Methanobacterium sp. ACI-7
KEGG pathway meac00740
Organism: Methanobacterium sp. ACI-7 (Prokaryotes > Archaea > Methanobacteriota > Methanobacterium)
Derived from the reference map by orthology, which does not show that the pathway is active here.
Only part of this genome's gene assignments is listed here.
Class: Metabolism > Metabolism of cofactors and vitamins

Reactions:
  5-Amino-6-(1-D-ribitylamino)uracil + L-3,4-Dihydroxybutan-2-one 4-phosphate => 6,7-Dimethyl-8-(D-ribityl)lumazine. 5-Amino-6-(1-D-ribitylamino)uracil + L-3,4-Dihydroxybutan-2-one 4-phosphate <=> 6,7-Dimethyl-8-(D-ribityl)lumazine + 2 H2O + Orthophosphate (R04457, EC 2.5.1.78). Catalysed by 6,7-dimethyl-8-ribityllumazine synthase: ribH (ACBM69_02690).
  6,7-Dimethyl-8-(D-ribityl)lumazine => Riboflavin. 2 6,7-Dimethyl-8-(D-ribityl)lumazine <=> Riboflavin + 5-Amino-6-(1-D-ribitylamino)uracil (R00066, EC 2.5.1.9). Catalysed by riboflavin synthase: ribC (ACBM69_10900).
